AGORA2 Staphylococcus aureus subsp aureus CIG2018: Fructose and mannose metabolism
Organism: Staphylococcus aureus subsp aureus CIG2018
6 reactions and 6 genes.

1. D-Fructose 1-Phosphate D-Glyceraldehyde-3-Phosphate-Lyase, EC 4.1.2.13
   D-Fructose 1-phosphate ⇌ Dihydroxyacetone phosphate + D-Glyceraldehyde  (cytosol)
   Genes: DH52_RS17510

2. Hexokinase (D-Mannose:ATP), EC 2.7.1.1, 2.7.1.7
   ATP + D-Mannose → ADP + H+ + D-Mannose 6-phosphate  (cytosol)

3. Mannose-6-Phosphate Isomerase, EC 5.3.1.8
   D-Mannose 6-phosphate ⇌ D-Fructose 6-phosphate  (cytosol)
   Genes: DH52_RS06165 or DH52_RS17610

4. mannitol-1-phosphate 5-dehydrogenase, EC 1.1.1.17
   D-Mannitol 1-phosphate + NAD+ ⇌ D-Fructose 6-phosphate + H+ + NADH  (cytosol)
   Genes: DH52_RS17685

5. Phosphomannomutase, EC 5.4.2.8
   D-Mannose 1-phosphate ⇌ D-Mannose 6-phosphate  (cytosol)
   Genes: DH52_RS05315

6. Hexokinase (D-Fructose:ATP), EC 2.7.1.1, 2.7.1.4
   ATP + D-Fructose → ADP + D-Fructose 6-phosphate + H+  (cytosol)
   Genes: DH52_RS17030